Glycine, serine, alanine, and threonine metabolism in Acinetobacter baumannii AB TG2026
Subsystem of AGORA2 Acinetobacter baumannii AB TG2026, a genome-scale metabolic model of Acinetobacter baumannii AB TG2026, version 2.01. It holds 22 reactions and 29 genes.

1. Aminoacetone:Oxygen Oxidoreductase (Deaminating) (Flavin-Containing) (AACTOOR), EC 1.4.3.21, 1.4.3.4, 1.4.3.6
   ammonioacetone + H2O + O2 => Hydrogen peroxide + methylglyoxal + Ammonium  (cytosol)
   Genes: B774_RS0114555
   Rhea 28189; KEGG R02529; MetaNetX MNXR95149

2. aspartate kinase, irreversible (ASPKi)
   L-aspartate + ATP => 4-Phospho-L-aspartate + ADP  (cytosol)
   Genes: 1221277.3.2671.peg

3. aspartate-semialdehyde dehydrogenase (ASAD), EC 1.2.1.11
   L-Aspartate 4-semialdehyde + NADP+ + phosphate <=> 4-Phospho-L-aspartate + H+ + NADPH  (cytosol)
   Genes: 1221277.3.2201_2.peg
   MetaNetX MNXR832

4. choline dehydrogenase (CHOLD), EC 1.1.1.-, 1.1.1.1
   Choline + NAD+ => betaine aldehyde + H+ + NADH  (cytosol)
   Genes: B774_RS0121510
   Rhea 33054; KEGG R08557; MetaNetX MNXR96697

5. betaine-aldehyde dehydrogenase (BETALDHx), EC 1.2.1.8
   betaine aldehyde + H2O + NAD+ => glycine betaine + 2 H+ + NADH  (cytosol)
   Genes: B774_RS0121505
   Rhea 15308; KEGG R02565; MetaNetX MNXR96237

6. betaine-aldehyde dehydrogenase (BETALDHy), EC 1.2.1.8
   betaine aldehyde + H2O + NADP+ => glycine betaine + 2 H+ + NADPH  (cytosol)
   Genes: B774_RS0121505
   Rhea 30070; KEGG R02566; MetaNetX MNXR96238

7. pro-D[c]:oxygen oxidoreductase (deaminating) (D_PROHOX), EC 1.4.3.3
   O2 + D-proline => 1-pyrroline-2-carboxylate + Hydrogen peroxide + H+  (cytosol)
   Genes: B774_RS0119860
   MetaNetX MNXR68756

8. glycerate dehydrogenase (GLYD), EC 1.1.1.29
   H+ + 3-hydroxypyruvate + NADH <=> D-glycerate + NAD+  (cytosol)
   Genes: B774_RS0115880
   MetaNetX MNXR2769

9. Glycerate dehydrogenase (NADP) (GLYDy), EC 1.1.1.79, 1.1.1.81
   H+ + 3-hydroxypyruvate + NADPH <=> D-glycerate + NADP+  (cytosol)
   Genes: B774_RS0115880
   MetaNetX MNXR3016

10. homoserine dehydrogenase (NADH) (HSDx), EC 1.1.1.3
   L-homoserine + NAD+ <=> L-Aspartate 4-semialdehyde + H+ + NADH  (cytosol)
   Genes: 1221277.3.1656.peg or 1221277.3.2124.peg
   MetaNetX MNXR3044

11. homoserine dehydrogenase (NADPH) (HSDy), EC 1.1.1.3
   L-homoserine + NADP+ <=> L-Aspartate 4-semialdehyde + H+ + NADPH  (cytosol)
   Genes: 1221277.3.1656.peg or 1221277.3.2124.peg
   MetaNetX MNXR3045

12. homoserine kinase (HSK), EC 2.7.1.39
   ATP + L-homoserine => ADP + H+ + O-phosphonato-L-homoserine(2-)  (cytosol)
   Genes: 1221277.3.502_6.peg
   Rhea 13988; KEGG R01771; MetaNetX MNXR100737

13. Threonine Synthase (THRS), EC 4.2.3.1
   H2O + O-phosphonato-L-homoserine(2-) => phosphate + L-threonine  (cytosol)
   Genes: 1221277.3.1655.peg
   KEGG R01466; MetaNetX MNXR104846

14. L-Threonine Deaminase (THRD_L), EC 4.3.1.19
   L-threonine => 2-Oxobutanoate + Ammonium  (cytosol)
   Genes: 1221277.3.1060_3.peg or 1221277.3.1309_2.peg or 1221277.3.1310_2.peg or 1221277.3.1728_2.peg
   KEGG R00996; MetaNetX MNXR104714

15. 3-Phospho-D-glycerateNAD+ 2-oxidoreductase (PGCDr), EC 1.1.1.95
   3-Phospho-D-glycerate + NAD+ <=> 3-phosphonatooxypyruvate(3-) + H+ + NADH  (cytosol)
   Genes: 1221277.3.967.peg
   MetaNetX MNXR4184

16. Phosphoserine Transaminase (PSERT), EC 2.6.1.52
   3-phosphonatooxypyruvate(3-) + L-glutamate => 2-Oxoglutarate + O-Phospho-L-serine  (cytosol)
   Genes: 1221277.3.895_2.peg
   Rhea 14332; KEGG R04173; MetaNetX MNXR103225

17. Phosphoserine Phosphatase (L-Serine) (PSP_L), EC 3.1.3.3
   H2O + O-Phospho-L-serine => phosphate + L-serine  (cytosol)
   Genes: 1221277.3.1113_4.peg or 1221277.3.1710_4.peg or 1221277.3.213_4.peg or 1221277.3.2184_4.peg or 1221277.3.3574_4.peg
   Rhea 21211; KEGG R00582; MetaNetX MNXR103260

18. Glycine Hydroxymethyltransferase, Reversible (GHMT2r), EC 2.1.2.1
   L-serine + 5,6,7,8-Tetrahydrofolate <=> Glycine + H2O + 5,10-Methylenetetrahydrofolate  (cytosol)
   Genes: 1221277.3.1366.peg
   Rhea 15484; KEGG R00945; MetaNetX MNXR100142

19. glycine-cleavage complex (GCCa), EC 1.4.4.2
   Glycine + H+ + Lipoylprotein => S-Aminomethyldihydrolipoylprotein + CO2  (cytosol)
   Genes: B774_RS0115085 or B774_RS0104480 or B774_RS0115030
   MetaNetX MNXR55549

20. glycine cleavage complex (GCCb), EC 2.1.2.10
   S-Aminomethyldihydrolipoylprotein + 5,6,7,8-Tetrahydrofolate => Dihydrolipolprotein + 5,10-Methylenetetrahydrofolate + Ammonium  (cytosol)
   Genes: unknown gene and B774_RS0110970
   MetaNetX MNXR82977

21. glycine-cleavage complex (GCCc), EC 1.8.1.4
   Dihydrolipolprotein + NAD+ => H+ + Lipoylprotein + NADH  (cytosol)
   Genes: B774_RS0116275 or (B774_RS0110970 and (B774_RS0115030 or B774_RS0115085 or B774_RS0104480)) or (B774_RS0110970 and unknown genes
   MetaNetX MNXR2572

22. d_Serine deaminase (SERD_D), EC 4.3.1.18
   D-serine => Ammonium + Pyruvate  (cytosol)
   Genes: B774_RS0121270
   MetaNetX MNXR84189